One subsystem of SRR9222096.asm1 (Gibbons-Lab/2021_microbiome_course_data), a genome-scale metabolic model of an organism or community that the file does not name: 9 reactions and 16 genes.
The model file names no subsystems; reactions are grouped by the subsystem or pathway that their identifiers have in BiGG, VMH, KEGG or MetaCyc, so a group may be only a fragment of its pathway.

1. Alanine racemase, EC 5.1.1.1
   L-Alanine <=> D-Alanine  (cytosol)
   Genes: k141_396_40 or k141_69_21

2. L-alanine transaminase, EC 2.6.1.2
   2-Oxoglutarate + L-Alanine <=> L-Glutamate + Pyruvate  (cytosol)
   Genes: k141_363_41 or k141_363_96 or k141_477_40 or k141_543_106

3. Aspartate transaminase, EC 2.6.1.1
   2-Oxoglutarate + L-Aspartate <=> L-Glutamate + Oxaloacetate  (cytosol)
   Genes: k141_363_41 or k141_543_106 or k141_65_131 or k141_65_41 or k141_83_9

4. L-asparaginase, EC 3.5.1.1, 3.5.1.38, 3.5.5.4
   L-Asparagine + H2O => L-Aspartate + Ammonium  (periplasm)
   Genes: k141_479_7

5. L-asparaginase, EC 3.5.1.1, 3.5.1.38, 3.5.5.4
   L-Asparagine + H2O => L-Aspartate + Ammonium  (cytosol)
   Genes: k141_100_54 or k141_479_7 or k141_73_49

6. Asparagine synthase (glutamine-hydrolysing), EC 6.3.5.4
   L-Aspartate + ATP + L-Glutamine + H2O => AMP + L-Asparagine + L-Glutamate + H+ + Diphosphate  (cytosol)
   Genes: k141_477_37 or k141_73_49

7. Asparagine synthetase, EC 6.3.1.1, 6.3.5.4
   L-Aspartate + ATP + Ammonium => AMP + L-Asparagine + H+ + Diphosphate  (cytosol)
   Genes: k141_477_37 or k141_73_78

8. L-aspartate oxidase, EC 1.4.3.16, 1.4.3.2
   L-Aspartate + H2O + O2 => Hydrogen peroxide + Ammonium + Oxaloacetate  (cytosol)
   Genes: k141_484_154

9. L-aspartase, EC 4.3.1.1
   L-Aspartate => Fumarate + Ammonium  (cytosol)
   Genes: k141_159_25

Subsystem: Alanine and Aspartate Metabolism